unknown_taxon_SEED_model (freiburgermsu/CommScores): Exchange and demand reactions
Organism: an organism or community that the file does not name
169 reactions.

Boundary reactions, extracellular, both ways: H+; Fumarate; Nitrite; Ornithine; Galactose; Succinate; 4-Hydroxybenzoate; L-methionine R-oxide; Pb; Xylose; Glycine; PPi; Putrescine; Salicin; NO; Nitrous oxide; L-Proline; Na+; Cd2+; GLUM; D-Fructose; Glycerol-3-phosphate; H2O; Urea; Ca2+; Cu2+; L-Leucine; L-Arabinose; D-Mannitol; Cys-Gly; GLCN; NH3; Ni2+; hexanesulfonate; Maltose; K+; Glycerol; Phosphate; GABA; D-glucose-6-phosphate; L-Methionine; Citrate; Zn2+; fe3; Palmitate; L-Histidine; D-Glucose; Deoxycytidine; Sucrose; ethanesulfonate; Dulcose; Taurine; 2-keto-3-deoxygluconate; D-Serine; Spermidine; L-Serine; Acetate; Ferrichrome; D-Methionine; L-Aspartate; N-Acetyl-D-glucosamine; Gly-Cys; L-Lysine; Ursin; Glucuronate; XAN; L-Asparagine; Allantoin; Amylotriose; D-Galacturonate; Heme; D-Alanine; Cytosine; Molybdate; L-Malate; D-Mannose; Thiamin; L-Lactate; L-Glutamate; Isethionate; butanesulfonate; BET; L-Tryptophan; Formate; Sulfate; Myristic acid; D-Glucarate; Phosphonate; Mn2+; L-Methionine S-oxide; 2-Oxoglutarate; Aminoethanol; D-Malate; L-Cysteate; Fe(III)dicitrate; Nitrate; L-Arginine; MOPS; TRHL; D-Ribose; HYXN; Sulfoacetate; Mg; H2S2O3; L-Tyrosine; L-Isoleucine; Vitamin B12; methanesulfonate; Uracil; L-Glutamine; L-Valine; ocdca; Thymine; L-Rhamnose; L-Phenylalanine; L-Fucose 1-phosphate; CELB; L-Inositol; Adenine; L-Cystine; GSH; Calomide; Ala-Ala; L-Ascorbate; N-Acetylmuramate; Choline; Fe2+; Ubiquinone-8; Ubiquinol-8; Cbl; Maltohexaose; psicoselysine; fructoselysine; Cl-; Arsenite; Nicotinamide ribonucleotide; PAN; Co2+; D-mannose-6-phosphate; D-Galactonate; Phenylpropanoate; Hg2+; Enterobactin; Propionate; L-Threonine; L-Homoserine; MTTL; Pyruvate; Tetrathionate; Methane.
Boundary reactions, extracellular, both ways: O2; BDOH; Methanol; CO2; Fe-enterochlin; Ethanol; Acetaldehyde; H2; D-Lactate; (R)-1,2-Propanediol; H2S; Sulfite; L-Alanine; methymenaquinol 7; methylmenaquinone 7.
Boundary reactions, cytosol, both ways: 4-5-dihydroxy-2-3-pentanedione; glycogen(n-1); S-Adenosyl-4-methylthio-2-oxobutanoate; Biomass.